Cardiolipin Biosynthesis CL(22:5(4Z,7Z,10Z,13Z,16Z)/18:1(9Z)/22:5(7Z,10Z,13Z,16Z,19Z)/18:1(11Z)) (SMP0095392, PW096413)

Organism: Rattus norvegicus
Category: Metabolic

Summary
Cardiolipin (CL) is an important component of the inner mitochondrial membrane where it constitutes about 20% of the total lipid composition. It is essential for the optimal function of numerous enzymes that are involved in mitochondrial energy metabolism (Wikipedia). Cardiolipin biosynthesis occurs mainly in the mitochondria, but there also exists an alternative synthesis route for CDP-diacylglycerol that takes place in the endoplasmic reticulum. This second route may supplement this pathway. All membrane-localized enzymes are coloured dark green in the image. First, dihydroxyacetone phosphate (or glycerone phosphate) from glycolysis is used by the cytosolic enzyme glycerol-3-phosphate dehydrogenase [NAD(+)] to synthesize sn-glycerol 3-phosphate. Second, the mitochondrial outer membrane enzyme glycerol-3-phosphate acyltransferase esterifies an acyl-group to the sn-1 position of sn-glycerol 3-phosphate to form 1-acyl-sn-glycerol 3-phosphate (lysophosphatidic acid or LPA). Third, the enzyme 1-acyl-sn-glycerol-3-phosphate acyltransferase converts LPA into phosphatidic acid (PA or 1,2-diacyl-sn-glycerol 3-phosphate) by esterifying an acyl-group to the sn-2 position of the glycerol backbone. PA is then transferred to the inner mitochondrial membrane to continue cardiolipin synthesis. Fourth, magnesium-dependent phosphatidate cytidylyltransferase catalyzes the conversion of PA into CDP-diacylglycerol. Fifth, CDP-diacylglycerol--glycerol-3-phosphate 3-phosphatidyltransferase synthesizes phosphatidylglycerophosphate (PGP). Sixth, phosphatidylglycerophosphatase and protein-tyrosine phosphatase dephosphorylates PGP to form phosphatidylglycerol (PG). Last, cardiolipin synthase catalyzes the synthesis of cardiolipin by transferring a phosphatidyl group from a second CDP-diacylglycerol to PG. It requires a divalent metal cation cofactor.

Reactions and transport
1. NADH + Dihydroxyacetone phosphate + Hydrogen Ion => NAD + Glycerol 3-phosphate; enzyme: Glycerol-3-phosphate dehydrogenase [NAD(+)], cytoplasmic (Gpd1l)
2. Osbondoyl-CoA + Glycerol 3-phosphate => Coenzyme A + LPA(22:5(4Z,7Z,10Z,13Z,16Z)/0:0); enzyme: Glycerol-3-phosphate acyltransferase 2, mitochondrial (Gpat2)
3. Oleoyl-CoA + LPA(22:5(4Z,7Z,10Z,13Z,16Z)/0:0) => Coenzyme A + PA(22:5(4Z,7Z,10Z,13Z,16Z)/18:1(9Z)); enzyme: 1-acylglycerol-3-phosphate O-acyltransferase 1
4. Transport: PA(22:5(4Z,7Z,10Z,13Z,16Z)/18:1(9Z)) [Mitochondrial Outer Membrane] => PA(22:5(4Z,7Z,10Z,13Z,16Z)/18:1(9Z)) [Mitochondrial Inner Membrane]
5. PA(22:5(4Z,7Z,10Z,13Z,16Z)/18:1(9Z)) + Cytidine triphosphate => CDP-DG(22:5(4Z,7Z,10Z,13Z,16Z)/18:1(9Z)) + Pyrophosphate; enzyme: Phosphatidate cytidylyltransferase (Cds2); EC 2.7.7.41
6. CDP-DG(22:5(4Z,7Z,10Z,13Z,16Z)/18:1(9Z)) + Glycerol 3-phosphate => Cytidine monophosphate + PGP(22:5(4Z,7Z,10Z,13Z,16Z)/18:1(9Z)); enzyme: CDP-diacylglycerol--glycerol-3-phosphate 3-phosphatidyltransferase (Pgs1); EC 2.7.8.5
7. Water + PGP(22:5(4Z,7Z,10Z,13Z,16Z)/18:1(9Z)) => PG(22:5(4Z,7Z,10Z,13Z,16Z)/18:1(9Z)) + Phosphate; enzyme: Phosphatidylglycerophosphatase and protein-tyrosine phosphatase 1 (Ptpmt1)
8. CDP-DG(22:5(7Z,10Z,13Z,16Z,19Z)/18:1(11Z)) + PG(22:5(4Z,7Z,10Z,13Z,16Z)/18:1(9Z)) => Cytidine monophosphate + CL(22:5(4Z,7Z,10Z,13Z,16Z)/18:1(9Z)/22:5(7Z,10Z,13Z,16Z,19Z)/18:1(11Z)); enzyme: Cardiolipin synthase (CMP-forming) (Crls1)

Linked pathways
Glycolysis via Dihydroxyacetone phosphate

Proteins
Phosphatidate cytidylyltransferase (Cds2, G3V8W2); Phosphatidylglycerophosphatase and protein-tyrosine phosphatase 1 (Ptpmt1, G3V7B6); CDP-diacylglycerol--glycerol-3-phosphate 3-phosphatidyltransferase (Pgs1, D4A5W8); Cardiolipin synthase (CMP-forming) (Crls1, Q5U2V5); Glycerol-3-phosphate dehydrogenase [NAD(+)] (Gpd1l, D3ZAP9); Glycerol-3-phosphate acyltransferase 2, mitochondrial (Gpat2, D3ZI76); 1-acylglycerol-3-phosphate O-acyltransferase 1

Metabolites
CDP-DG(22:5(4Z,7Z,10Z,13Z,16Z)/18:1(9Z)); CDP-DG(22:5(7Z,10Z,13Z,16Z,19Z)/18:1(11Z)); CL(22:5(4Z,7Z,10Z,13Z,16Z)/18:1(9Z)/22:5(7Z,10Z,13Z,16Z,19Z)/18:1(11Z)); Coenzyme A; Cytidine monophosphate; Cytidine triphosphate; Dihydroxyacetone phosphate; Glycerol 3-phosphate; Hydrogen Ion; LPA(22:5(4Z,7Z,10Z,13Z,16Z)/0:0); NAD; NADH; Oleoyl-CoA; Osbondoyl-CoA; PA(22:5(4Z,7Z,10Z,13Z,16Z)/18:1(9Z)); PG(22:5(4Z,7Z,10Z,13Z,16Z)/18:1(9Z)); PGP(22:5(4Z,7Z,10Z,13Z,16Z)/18:1(9Z)); Phosphate; Pyrophosphate; Water